Cardiolipin Biosynthesis CL(18:4(6Z,9Z,12Z,15Z)/16:1(9Z)/18:1(9Z)/16:1(9Z)) (SMP0219297)

Organism: Homo sapiens
Category: Metabolic

Description:
Cardiolipin (CL) is an important component of the inner mitochondrial membrane where it constitutes about 20% of the total lipid composition. It is essential for the optimal function of numerous enzymes that are involved in mitochondrial energy metabolism (Wikipedia). Cardiolipin biosynthesis occurs mainly in the mitochondria, but there also exists an alternative synthesis route for CDP-diacylglycerol that takes place in the endoplasmic reticulum. This second route may supplement this pathway. All membrane-localized enzymes are coloured dark green in the image. First, dihydroxyacetone phosphate (or glycerone phosphate) from glycolysis is used by the cytosolic enzyme glycerol-3-phosphate dehydrogenase [NAD(+)] to synthesize sn-glycerol 3-phosphate. Second, the mitochondrial outer membrane enzyme glycerol-3-phosphate acyltransferase esterifies an acyl-group to the sn-1 position of sn-glycerol 3-phosphate to form 1-acyl-sn-glycerol 3-phosphate (lysophosphatidic acid or LPA). Third, the enzyme 1-acyl-sn-glycerol-3-phosphate acyltransferase converts LPA into phosphatidic acid (PA or 1,2-diacyl-sn-glycerol 3-phosphate) by esterifying an acyl-group to the sn-2 position of the glycerol backbone. PA is then transferred to the inner mitochondrial membrane to continue cardiolipin synthesis. Fourth, magnesium-dependent phosphatidate cytidylyltransferase catalyzes the conversion of PA into CDP-diacylglycerol. Fifth, CDP-diacylglycerol--glycerol-3-phosphate 3-phosphatidyltransferase synthesizes phosphatidylglycerophosphate (PGP). Sixth, phosphatidylglycerophosphatase and protein-tyrosine phosphatase dephosphorylates PGP to form phosphatidylglycerol (PG). Last, cardiolipin synthase catalyzes the synthesis of cardiolipin by transferring a phosphatidyl group from a second CDP-diacylglycerol to PG. It requires a divalent metal cation cofactor.

Proteins:
Glycerol-3-phosphate dehydrogenase [NAD(+)], cytoplasmic (GPD1, P21695); 1-Acyl-sn-glycerol-3-phosphate acyltransferase epsilon (AGPAT5, Q9NUQ2); Phosphatidate cytidylyltransferase 2 (CDS2, O95674); CDP-diacylglycerol--glycerol-3-phosphate 3-phosphatidyltransferase, mitochondrial (PGS1, Q32NB8); Phosphatidylglycerophosphatase and protein-tyrosine phosphatase 1 (PTPMT1, Q8WUK0); Cardiolipin synthase (CRLS1, Q9UJA2); Glycerol-3-phosphate acyltransferase

Genes in the diagram:
GPAM

Metabolites:
CDP-DG(18:1(9Z)/16:1(9Z)); Coenzyme A; Cytidine monophosphate; Cytidine triphosphate; Dihydroxyacetone phosphate; Glycerol 3-phosphate; Hydrogen Ion; LysoPA(18:4(6Z,9Z,12Z,15Z)/0:0); NAD; NADH; PA(18:4(6Z,9Z,12Z,15Z)/16:1(9Z)); Palmitoleyl-CoA; PG(16:0/16:0); Phosphate; Pyrophosphate; Stearidonoyl-CoA; Water

Reactions among these elements:
1. Dihydroxyacetone phosphate + NADH => Glycerol 3-phosphate + NAD; catalysed by Glycerol-3-phosphate dehydrogenase [NAD(+)], cytoplasmic (GPD1)
2. Stearidonoyl-CoA + Glycerol 3-phosphate => Coenzyme A + LysoPA(18:4(6Z,9Z,12Z,15Z)/0:0); catalysed by Glycerol-3-phosphate acyltransferase (GPAM)

References:
PMID 16678169, PMID 21173190, PMID 22409430, PMID 18238778, PMID 16460752, PMID 24549054, PMID 7772607, PMID 14702039, PMID 17974005